Cardiolipin Biosynthesis CL(14:1(11Z)/14:1(11Z)/14:1(11Z)/20:1(13Z)) (SMP0008470, PW009328)

Organism: Saccharomyces cerevisiae
Category: Metabolite Pathway / Metabolic

Summary
The biosynthesis of cardiolipin (CL) begins in the endoplasmic reticulum. Glycerone phosphate interacts with an NADPH resulting in the release of NADP and glycerol 3-phosphate. Glycerol 3-phosphate reacts with glycerol-3-phosphate O-acyltransferase resulting in the release of 1-acyl-sn-glycerol 3-phosphate (lysophosphatidic acid or LysoPA). The resulting compound reacts with an acyl-CoA via lysophosphatidate acyltransferase, resulting in the release of a phosphatidic acid (PA or 1,2-diacyl-sn-glycerol 3-phosphate). Phosphatidic acid is transported to the mitochondrial outer membrane. Once in, it gets transported into the mitochondrial inner membrane. The phosphatidic acid reacts with cytidine triphosphate through a phosphatidate cytidyltransferase resulting in the release of a CDP-diacylglycerol (CDP-DG). The resulting compound reacts with a glycerol 3-phosphate through a CDP-diacylglycerol-glycerol-3-phosphate 3-phosphatidyltransferase resulting in the release of cytidine monophosphate and phosphatidylglycerophosphate (PGP). PGP reacts with phosphatidylglycerophosphatase GEP4 resulting in the release of phosphatidylglycerol (PG). PG reacts with a CDP-DG through a cardiolipin synthase resulting in the release of CL and cytidine monophosphate. Cardiolipin remodelling begins with the removal of an acyl chain to form 1-monolysocardiolipin (1-MLCL) via the lipase Cld1p. This is followed by the enzyme Taz1p transferring an acyl chain from a phospholipid (e.g. phosphatidylcholine) to reform cardiolipin.

Steps
1. Hydrogen Ion + Glycerone phosphate + NADPH => NADP + Glycerol 3-phosphate
2. (2E)-Hexadecenoyl-CoA + Glycerol 3-phosphate => Coenzyme A + 1-palmitoylglycerol 3-phosphate; catalysed by Glycerol-3-phosphate O-acyltransferase (GPT2, SCT1)
3. Palmityl-CoA + 1-palmitoylglycerol 3-phosphate => Coenzyme A + PA(14:1(11Z)/14:1(11Z)); catalysed by oleoyl-CoA: lysophosphatidate acyltransferase (LOA1, ALE1, TGL4, SLC1, TGL5)
4. Transport: PA(14:1(11Z)/14:1(11Z)) [Mitochondrial Outer Membrane] => PA(14:1(11Z)/14:1(11Z)) [Inner Membrane]; transporter: Ups1/Mdm35p heterodimer (UPS1, MDM35)
5. Transport: PA(14:1(11Z)/14:1(11Z)) [Endoplasmic Reticulum] => PA(14:1(11Z)/14:1(11Z)) [Mitochondrial Outer Membrane]; transporter: ERMES COMPLEX (MMM1, MDM12, MDM10, MDM34)
6. Cytidine triphosphate + PA(14:1(11Z)/14:1(11Z)) + Hydrogen Ion => Pyrophosphate + CDP-DG(14:1(11Z)/14:1(11Z)); catalysed by Phosphatidate cytidylyltransferase (CDS1, TAM41); EC 2.7.7.41
7. CDP-DG(14:1(11Z)/14:1(11Z)) + Glycerol 3-phosphate => Cytidine monophosphate + PGP(16:0/16:0) + Hydrogen Ion; catalysed by CDP-diacylglycerol--glycerol-3-phosphate 3-phosphatidyltransferase (PGS1); EC 2.7.8.5
8. Water + PGP(16:0/16:0) => PG(16:0/16:0) + Phosphate; catalysed by Phosphatidylglycerophosphatase GEP4, mitochondrial (GEP4); EC 3.1.3.27
9. PG(16:0/16:0) + CDP-DG(14:1(11Z)/20:1(13Z)) => Cytidine monophosphate + CL(14:1(11Z)/14:1(11Z)/14:1(11Z)/20:1(13Z)) + Hydrogen Ion; catalysed by Cardiolipin synthase (CMP-forming) (CRD1); EC 2.7.8.41
10. CL(14:1(11Z)/14:1(11Z)/14:1(11Z)/20:1(13Z)) => CL(14:1(11Z)/14:1(11Z)/14:1(11Z)/20:1(13Z)) (the change is not specified)
11. CL(14:1(11Z)/14:1(11Z)/14:1(11Z)/20:1(13Z)) => 1-MLCL(0:0/16:0/16:0/16:0); catalysed by lipase Cldp1 (CENPK1137D_3078)
12. 1-MLCL(0:0/16:0/16:0/16:0) => 2-MLCL(16:0/16:0/16:0/0:0)
13. 2-MLCL(16:0/16:0/16:0/0:0) => 2-MLCL(16:0/16:0/16:0/0:0) (the change is not specified)
14. 2-MLCL(16:0/16:0/16:0/0:0) => CL(14:1(11Z)/14:1(11Z)/14:1(11Z)/20:1(13Z)); catalysed by transacylase Taz1p (CENPK1137D_1833)

Proteins
Glycerol-3-phosphate O-acyltransferase 2 (GPT2, P36148); Glycerol-3-phosphate O-acyltransferase 1 (SCT1, P32784); acyl-CoA:lyso-phospholipid acyltransferase (ALE1, Q08548); Probable 1-acyl-sn-glycerol-3-phosphate acyltransferase (SLC1, P33333); Lipase 4 (TGL4, P36165); Lysophosphatidic acid:oleoyl-CoA acyltransferase 1 (LOA1, Q06508); Lipase 5 (TGL5, Q12043); CDP-diacylglycerol--glycerol-3-phosphate 3-phosphatidyltransferase (PGS1, P25578); Phosphatidate cytidylyltransferase, mitochondrial (TAM41, P53230); Phosphatidylglycerophosphatase GEP4, mitochondrial (GEP4, P38812); Protein UPS1, mitochondrial (UPS1, Q05776); Mitochondrial distribution and morphology protein 34 (MDM34, P53083); Phosphatidate cytidylyltransferase (CDS1, P38221); Mitochondrial distribution and morphology protein 35 (MDM35, O60200); Maintenance of mitochondrial morphology protein 1 (MMM1, P41800); Mitochondrial distribution and morphology protein 10 (MDM10, P18409); Mitochondrial distribution and morphology protein 12 (MDM12, Q92328); Cardiolipin synthase (CMP-forming) (CRD1, Q07560); lipase Cldp1 (CENPK1137D_3078, N1P9W4); transacylase Taz1p (CENPK1137D_1833, N1NWI7)

Metabolites
(2E)-Hexadecenoyl-CoA; 1-MLCL(0:0/16:0/16:0/16:0); 1-palmitoylglycerol 3-phosphate; 2-MLCL(16:0/16:0/16:0/0:0); CDP-DG(14:1(11Z)/14:1(11Z)); CDP-DG(14:1(11Z)/20:1(13Z)); CL(14:1(11Z)/14:1(11Z)/14:1(11Z)/20:1(13Z)); Coenzyme A; Cytidine monophosphate; Cytidine triphosphate; Glycerol 3-phosphate; Glycerone phosphate; Hydrogen Ion; NADP; NADPH; PA(14:1(11Z)/14:1(11Z)); PG(16:0/16:0); PGP(16:0/16:0); Palmityl-CoA; Phosphate; Pyrophosphate; Water

References
PMID 8196651, PMID 7961476, PMID 15210723, PMID 7476212, PMID 8789261, PMID 9169874, PMID 11544256, PMID 8196765, PMID 24374639, PMID 7608137, PMID 1332308, PMID 8972579, PMID 820316